Cardiolipin Biosynthesis CL(18:1(9Z)/18:0/20:3(11Z,14Z,17Z)/22:5(4Z,7Z,10Z,13Z,16Z)) (SMP0214514)

Organism: Homo sapiens
Category: Metabolite Pathway / Metabolic

Summary
Cardiolipin (CL) is an important component of the inner mitochondrial membrane where it constitutes about 20% of the total lipid composition. It is essential for the optimal function of numerous enzymes that are involved in mitochondrial energy metabolism (Wikipedia). Cardiolipin biosynthesis occurs mainly in the mitochondria, but there also exists an alternative synthesis route for CDP-diacylglycerol that takes place in the endoplasmic reticulum. This second route may supplement this pathway. All membrane-localized enzymes are coloured dark green in the image. First, dihydroxyacetone phosphate (or glycerone phosphate) from glycolysis is used by the cytosolic enzyme glycerol-3-phosphate dehydrogenase [NAD(+)] to synthesize sn-glycerol 3-phosphate. Second, the mitochondrial outer membrane enzyme glycerol-3-phosphate acyltransferase esterifies an acyl-group to the sn-1 position of sn-glycerol 3-phosphate to form 1-acyl-sn-glycerol 3-phosphate (lysophosphatidic acid or LPA). Third, the enzyme 1-acyl-sn-glycerol-3-phosphate acyltransferase converts LPA into phosphatidic acid (PA or 1,2-diacyl-sn-glycerol 3-phosphate) by esterifying an acyl-group to the sn-2 position of the glycerol backbone. PA is then transferred to the inner mitochondrial membrane to continue cardiolipin synthesis. Fourth, magnesium-dependent phosphatidate cytidylyltransferase catalyzes the conversion of PA into CDP-diacylglycerol. Fifth, CDP-diacylglycerol--glycerol-3-phosphate 3-phosphatidyltransferase synthesizes phosphatidylglycerophosphate (PGP). Sixth, phosphatidylglycerophosphatase and protein-tyrosine phosphatase dephosphorylates PGP to form phosphatidylglycerol (PG). Last, cardiolipin synthase catalyzes the synthesis of cardiolipin by transferring a phosphatidyl group from a second CDP-diacylglycerol to PG. It requires a divalent metal cation cofactor.

Reactions among these elements
1. Dihydroxyacetone phosphate + NADH => Glycerol 3-phosphate + NAD; catalysed by Glycerol-3-phosphate dehydrogenase [NAD(+)], cytoplasmic (GPD1)
2. Oleoyl-CoA + Glycerol 3-phosphate => Coenzyme A + LysoPA(18:1(9Z)/0:0); catalysed by Glycerol-3-phosphate acyltransferase (GPAM), glycerol-3-phosphate acyltransferase
3. LysoPA(18:1(9Z)/0:0) + Stearoyl-CoA => PA(18:1(9Z)/18:0) + Coenzyme A; catalysed by 1-Acyl-sn-glycerol-3-phosphate acyltransferase epsilon (AGPAT5)
4. Cytidine triphosphate + PA(18:1(9Z)/18:0) => Pyrophosphate + CDP-DG(18:1(9Z)/18:0); catalysed by Phosphatidate cytidylyltransferase 2 (CDS2)
5. CDP-DG(18:1(9Z)/18:0) + Glycerol 3-phosphate => PGP(18:1(9Z)/18:0) + Cytidine monophosphate; catalysed by CDP-diacylglycerol--glycerol-3-phosphate 3-phosphatidyltransferase, mitochondrial (PGS1)

Proteins
Glycerol-3-phosphate dehydrogenase [NAD(+)], cytoplasmic (GPD1, P21695); 1-Acyl-sn-glycerol-3-phosphate acyltransferase epsilon (AGPAT5, Q9NUQ2); Phosphatidate cytidylyltransferase 2 (CDS2, O95674); CDP-diacylglycerol--glycerol-3-phosphate 3-phosphatidyltransferase, mitochondrial (PGS1, Q32NB8); Phosphatidylglycerophosphatase and protein-tyrosine phosphatase 1 (PTPMT1, Q8WUK0); Cardiolipin synthase (CRLS1, Q9UJA2); Glycerol-3-phosphate acyltransferase

Genes in the diagram
GPAM

Metabolites
CDP-DG(18:1(9Z)/18:0); Coenzyme A; Cytidine monophosphate; Cytidine triphosphate; Dihydroxyacetone phosphate; Glycerol 3-phosphate; Hydrogen Ion; LysoPA(18:1(9Z)/0:0); NAD; NADH; Oleoyl-CoA; PA(18:1(9Z)/18:0); PG(16:0/16:0); PGP(18:1(9Z)/18:0); Phosphate; Pyrophosphate; Stearoyl-CoA; Water

References
PMID 16678169, PMID 21173190, PMID 22409430, PMID 16460752, PMID 24549054, PMID 7772607, PMID 14702039, PMID 17974005